Tryptophan metabolism in an organism or community that the file does not name
Subsystem of Skeletal Muscle ['T1(81405)'] (ACabbia/tissueModels-distance), a genome-scale metabolic model of an organism or community that the file does not name. It holds 13 reactions and 20 genes.
The model file names no subsystems; reactions are grouped by the subsystem or pathway that their identifiers have in BiGG, VMH, KEGG or MetaCyc, so a group may be only a fragment of its pathway.

- FAD + glutaryl-CoA(5-) + proton → crotonoyl-CoA(4-) + carbon dioxide + FADH2(2-) in the mitochondrion. glutaryl-CoA dehydrogenase (mitochondria) (EC 1.3.8.6, 1.3.99.7), encoded by HGNC:4189.
- (S)-3-hydroxybutanoyl-CoA(4-) ⇌ crotonoyl-CoA(4-) + water in the mitochondrion. 3-hydroxyacyl-CoA dehydratase (3-hydroxybutanoyl-CoA) (mitochondria) (EC 4.2.1.150, 4.2.1.17, 4.2.1.55), encoded by HGNC:3151 or (HGNC:4801 and HGNC:4803) or HGNC:890.
- acetoacetyl-CoA(4-) + proton + NADH(2-) ⇌ (S)-3-hydroxybutanoyl-CoA(4-) + NAD(1-) in the mitochondrion. 3-hydroxyacyl-CoA dehydrogenase (acetoacetyl-CoA) (mitochondria) (EC 1.1.1.35), encoded by HGNC:4799 or HGNC:4800 or (HGNC:4801 and HGNC:4803).
- acetoacetyl-CoA(4-) + proton + NADH(2-) ⇌ (S)-3-hydroxybutanoyl-CoA(4-) + NAD(1-) in the peroxisome. 3-hydroxyacyl-CoA dehydrogenase (acetoacetyl-CoA) (peroxisome) (EC 1.1.1.35), encoded by HGNC:3247 or HGNC:5213.
- (S)-3-hydroxybutanoyl-CoA(4-) ⇌ crotonoyl-CoA(4-) + water in the peroxisome. 3-hydroxyacyl-CoA dehydratase (3-hydroxybutanoyl-CoA) (perioxisome) (EC 4.2.1.150, 4.2.1.17, 4.2.1.55), encoded by HGNC:3149 or HGNC:3247.
- dioxygen + 5,6,7,8-tetrahydrobiopterin + L-tryptophan → 5-hydroxy-L-tryptophan + 4a-hydroxytetrahydrobiopterin in the cytoplasm. L-Tryptophan,tetrahydrobiopterin:oxygen oxidoreductase (5-hydroxylating), encoded by HGNC:12008 or HGNC:20692.
- dioxygen + L-tryptophan → N-formyl-L-kynurenine in the cytoplasm. L-Tryptophan:oxygen 2,3-oxidoreductase (decyclizing) (EC 1.13.11.11, 1.13.11.52), encoded by HGNC:11708 or HGNC:27269 or HGNC:6059.
- N-formyl-L-kynurenine + water → L-kynurenine + formate + proton in the cytoplasm. N-Formyl-L-kynurenine amidohydrolase (EC 3.5.1.9), encoded by HGNC:20910.
- L-kynurenine + water → L-alanine + anthranilate + proton in the cytoplasm. kynureninase (EC 3.7.1.3), encoded by HGNC:6469.
- water + N-formylanthranilate ⇌ anthranilate + formate + proton in the cytoplasm. N-Formylanthranilate amidohydrolase Tryptophan metabolism EC:3.5.1.9, encoded by HGNC:20910.
- N-formyl-L-kynurenine + water → L-alanine + proton + N-formylanthranilate in the cytoplasm. L-Formylkynurenine hydrolase (EC 3.7.1.3), encoded by HGNC:6469.
- glutaryl-CoA(5-) + proton + coenzyme Q10 → crotonoyl-CoA(4-) + carbon dioxide + ubiquinol-10 in the mitochondrion. Glutaryl-CoA:(acceptor) 2,3-oxidoreductase (decarboxylating) Fatty acid metabolism EC:1.3.99.7, encoded by HGNC:4189.
- 3-hydroxykynurenine-O-beta-D-glucoside + glutathionate(1-) ⇌ glutathionyl-3-hydroxykynurenine glucoside + water in the mitochondrion. RE2443, encoded by HGNC:16906 or HGNC:4643 or HGNC:7061.

Genes: HGNC:3151, HGNC:4801, HGNC:4803, HGNC:890, HGNC:3149, HGNC:3247, HGNC:20910, HGNC:4189, HGNC:4799, HGNC:4800, HGNC:5213, HGNC:6469, HGNC:12008, HGNC:20692, HGNC:11708, HGNC:27269, HGNC:6059, HGNC:16906, HGNC:4643, HGNC:7061